4-hydroxymandelate degradation in an organism or community that the file does not name
Subsystem of GCA_000026225.1 (dienerlab/2026_strain_course), a genome-scale metabolic model of an organism or community that the file does not name. It holds 9 reactions and 7 genes.

1. benzoylformate carboxy-lyase (benzaldehyde-forming) (rxn01294_c0), EC 4.1.1.7
   H+ + Benzoylformate -> CO2 + Benzaldehyde  (cytosol)

2. 4-Hydroxybenzoylformate carboxy-lyase (rxn01933_c0), EC 4.1.1.7
   H+ + 4-Hydroxybenzoylformate -> CO2 + p-Hydroxybenzaldehyde  (cytosol)

3. 4-hydroxybenzaldehyde:NAD+ oxidoreductase (rxn00957_c0), EC 1.2.1.28
   H2O + NAD + p-Hydroxybenzaldehyde <-> 2 H+ + NADH + 4-Hydroxybenzoate  (cytosol)
   Genes: CU928158_2_1428 or CU928158_2_1518 or CU928158_2_2914 or CU928158_2_382

4. 4-Hydroxybenzaldehyde:NADP+ oxidoreductase (rxn00958_c0), EC 1.2.1.96
   H2O + NADP + p-Hydroxybenzaldehyde <-> 2 H+ + NADPH + 4-Hydroxybenzoate  (cytosol)
   Genes: CU928158_2_1428 or CU928158_2_1459 or CU928158_2_1518 or CU928158_2_2914 or CU928158_2_3404 or CU928158_2_382

5. 4-hydroxybenzoate,NADPH:oxygen oxidoreductase (3-hydroxylating) (rxn00962_c0), EC 1.14.13.2
   H+ + O2 + NADPH + 4-Hydroxybenzoate -> H2O + NADP + Protocatechuate  (cytosol)
   Genes: CU928158_2_4168

6. mandelate racemase (rxn02688_c0), EC 5.1.2.2
   (S)-Mandelate <-> (R)-Mandelate  (cytosol)

7. (S)-4-Hydroxymandelate racemase (rxn02904_c0), EC 5.1.2.2
   (S)-4-Hydroxymandelate <-> (R)-4-Hydroxymandelate  (cytosol)

8. 3-hydroxybenzaldehyde:NAD+ oxidoreductase (rxn07482_c0), EC 1.2.1.28
   H2O + NAD + 3-Hydroxybenzaldehyde <-> 2 H+ + NADH + 3-Hydroxybenzoate  (cytosol)
   Genes: CU928158_2_1428 or CU928158_2_1518 or CU928158_2_2914 or CU928158_2_382

9. G6PDH1 (rxn10902_c0), EC 1.2.1.67
   NAD + D-glucose-6-phosphate -> H+ + NADH + 6-phospho-D-glucono-1-5-lactone  (cytosol)
   Genes: CU928158_2_1428 or CU928158_2_1518 or CU928158_2_2914 or CU928158_2_382